Cardiolipin Biosynthesis CL(22:6(4Z,7Z,10Z,13Z,16Z,19Z)/20:5(5Z,8Z,11Z,14Z,17Z)/22:6(4Z,7Z,10Z,13Z,16Z,19Z)/16:1(9Z)) (SMP0252831)

Organism: Homo sapiens
Category: Metabolite Pathway / Metabolic

Description:
Cardiolipin (CL) is an important component of the inner mitochondrial membrane where it constitutes about 20% of the total lipid composition. It is essential for the optimal function of numerous enzymes that are involved in mitochondrial energy metabolism (Wikipedia). Cardiolipin biosynthesis occurs mainly in the mitochondria, but there also exists an alternative synthesis route for CDP-diacylglycerol that takes place in the endoplasmic reticulum. This second route may supplement this pathway. All membrane-localized enzymes are coloured dark green in the image. First, dihydroxyacetone phosphate (or glycerone phosphate) from glycolysis is used by the cytosolic enzyme glycerol-3-phosphate dehydrogenase [NAD(+)] to synthesize sn-glycerol 3-phosphate. Second, the mitochondrial outer membrane enzyme glycerol-3-phosphate acyltransferase esterifies an acyl-group to the sn-1 position of sn-glycerol 3-phosphate to form 1-acyl-sn-glycerol 3-phosphate (lysophosphatidic acid or LPA). Third, the enzyme 1-acyl-sn-glycerol-3-phosphate acyltransferase converts LPA into phosphatidic acid (PA or 1,2-diacyl-sn-glycerol 3-phosphate) by esterifying an acyl-group to the sn-2 position of the glycerol backbone. PA is then transferred to the inner mitochondrial membrane to continue cardiolipin synthesis. Fourth, magnesium-dependent phosphatidate cytidylyltransferase catalyzes the conversion of PA into CDP-diacylglycerol. Fifth, CDP-diacylglycerol--glycerol-3-phosphate 3-phosphatidyltransferase synthesizes phosphatidylglycerophosphate (PGP). Sixth, phosphatidylglycerophosphatase and protein-tyrosine phosphatase dephosphorylates PGP to form phosphatidylglycerol (PG). Last, cardiolipin synthase catalyzes the synthesis of cardiolipin by transferring a phosphatidyl group from a second CDP-diacylglycerol to PG. It requires a divalent metal cation cofactor.

Reactions among these elements:
1. Dihydroxyacetone phosphate + NADH => Glycerol 3-phosphate + NAD; enzyme: Glycerol-3-phosphate dehydrogenase [NAD(+)], cytoplasmic (GPD1)
2. Docosahexaenoyl-CoA + Glycerol 3-phosphate => Coenzyme A + LysoPA(22:6(4Z,7Z,10Z,13Z,16Z,19Z)/0:0); enzyme: Glycerol-3-phosphate acyltransferase (GPAM)

Proteins:
Glycerol-3-phosphate dehydrogenase [NAD(+)], cytoplasmic (GPD1, P21695); 1-Acyl-sn-glycerol-3-phosphate acyltransferase epsilon (AGPAT5, Q9NUQ2); Phosphatidate cytidylyltransferase 2 (CDS2, O95674); CDP-diacylglycerol--glycerol-3-phosphate 3-phosphatidyltransferase, mitochondrial (PGS1, Q32NB8); Phosphatidylglycerophosphatase and protein-tyrosine phosphatase 1 (PTPMT1, Q8WUK0); Cardiolipin synthase (CRLS1, Q9UJA2); Glycerol-3-phosphate acyltransferase

Genes in the diagram:
GPAM

Metabolites:
CDP-DG(22:6(4Z,7Z,10Z,13Z,16Z,19Z)/16:1(9Z)); Coenzyme A; Cytidine monophosphate; Cytidine triphosphate; Dihydroxyacetone phosphate; Docosahexaenoyl-CoA; Eicosapentaenoyl-CoA; Glycerol 3-phosphate; Hydrogen Ion; LysoPA(22:6(4Z,7Z,10Z,13Z,16Z,19Z)/0:0); NAD; NADH; PA(22:6(4Z,7Z,10Z,13Z,16Z,19Z)/20:5(5Z,8Z,11Z,14Z,17Z)); PG(16:0/16:0); Phosphate; Pyrophosphate; Water

References:
PMID 16678169, PMID 21173190, PMID 22409430, PMID 16460752, PMID 24549054, PMID 7772607, PMID 14702039, PMID 17974005